One subsystem of S1SBMLmodel (Benjamin-Reyes-S/MitoCore-curation-workflow), a genome-scale metabolic model of Homo sapiens: 10 reactions and 2 genes.

1. MECR16C MitoCore trans-Hexadec-2-enoyl-CoA + NADPH + H+ --> Palmitoyl-CoA + NADP+, EC 1.3.1.38
   (S)-3-Hydroxyhexadecanoyl-CoA [mitochondrion] + NADPH [mitochondrion] + H [mitochondrion] + 0.000380518 Pseudo-metabolite of protein ENSG00000116353 [sMOMENT] + 0.0153965 prot_pool pseudometabolite for unmeasured proteins [autoPACMEN] -> Palmitoyl-CoA [mitochondrion] + NADP [mitochondrion]
   Genes: MECR
   KEGG R01278

2. ACOT2 MitoCore Palmitoyl-CoA + H2O --> CoA + Hexadecanoic acid, EC 3.1.2.2
   Palmitoyl-CoA [mitochondrion] + H2O [mitochondrion] + 1.92234e-06 Pseudo-metabolite of protein ENSG00000119673 [sMOMENT] + 0.000102303 prot_pool pseudometabolite for unmeasured proteins [autoPACMEN] -> CoA [mitochondrion] + Hexadecanoic acid [mitochondrion]
   Genes: ACOT2
   KEGG R01274

3. MECR14C MitoCore trans-Tetradec-2-enoyl-CoA + NADPH + H+ --> Tetradecanoyl-CoA + NADP+, EC 1.3.1.38
   trans-Tetradec-2-enoyl-CoA [mitochondrion] + NADPH [mitochondrion] + H [mitochondrion] + 0.000380518 Pseudo-metabolite of protein ENSG00000116353 [sMOMENT] + 0.0153965 prot_pool pseudometabolite for unmeasured proteins [autoPACMEN] -> Tetradecanoyl-CoA [mitochondrion] + NADP [mitochondrion]
   Genes: MECR
   KEGG R03989

4. r0791 trans-Hex-2-enoyl-CoA + NADPH + H+ --> Hexanoyl-CoA + NADP+, EC 1.3.1.38
   H [mitochondrion] + NADPH [mitochondrion] + trans-Hex-2-enoyl-CoA [mitochondrion] + 0.000380518 Pseudo-metabolite of protein ENSG00000116353 [sMOMENT] + 0.0153965 prot_pool pseudometabolite for unmeasured proteins [autoPACMEN] -> NADP [mitochondrion] + Hexanoyl-CoA [mitochondrion]
   Genes: MECR
   KEGG R06985

5. r0638 Lauroyl-CoA + NADP+ --> 2-trans-Dodecenoyl-CoA + NADPH + H+, EC 1.3.1.38
   NADP [mitochondrion] + Lauroyl-CoA [mitochondrion] + 0.000380518 Pseudo-metabolite of protein ENSG00000116353 [sMOMENT] + 0.0153965 prot_pool pseudometabolite for unmeasured proteins [autoPACMEN] -> H [mitochondrion] + NADPH [mitochondrion] + 2-trans-Dodecenoyl-CoA [mitochondrion]
   Genes: MECR
   KEGG R03856 Closed in the default model.

6. r0638 Lauroyl-CoA + NADP+ --> 2-trans-Dodecenoyl-CoA + NADPH + H+, EC 1.3.1.38
   H [mitochondrion] + NADPH [mitochondrion] + 2-trans-Dodecenoyl-CoA [mitochondrion] + 0.000380518 Pseudo-metabolite of protein ENSG00000116353 [sMOMENT] + 0.0153965 prot_pool pseudometabolite for unmeasured proteins [autoPACMEN] -> NADP [mitochondrion] + Lauroyl-CoA [mitochondrion]
   Genes: MECR
   KEGG R03856

7. r0735 Decanoyl-CoA + NADP+ --> trans-Dec-2-enoyl-CoA + NADPH + H+, EC 1.3.1.38
   NADP [mitochondrion] + Decanoyl-CoA [mitochondrion] + 0.000380518 Pseudo-metabolite of protein ENSG00000116353 [sMOMENT] + 0.0153965 prot_pool pseudometabolite for unmeasured proteins [autoPACMEN] -> H [mitochondrion] + NADPH [mitochondrion] + trans-Dec-2-enoyl-CoA [mitochondrion]
   Genes: MECR
   KEGG R04753 Closed in the default model.

8. r0735 Decanoyl-CoA + NADP+ --> trans-Dec-2-enoyl-CoA + NADPH + H+, EC 1.3.1.38
   H [mitochondrion] + NADPH [mitochondrion] + trans-Dec-2-enoyl-CoA [mitochondrion] + 0.000380518 Pseudo-metabolite of protein ENSG00000116353 [sMOMENT] + 0.0153965 prot_pool pseudometabolite for unmeasured proteins [autoPACMEN] -> NADP [mitochondrion] + Decanoyl-CoA [mitochondrion]
   Genes: MECR
   KEGG R04753

9. r0633 Octanoyl-CoA + NADP+ --> trans-Oct-2-enoyl-CoA + NADPH + H+, EC 1.3.1.38
   NADP [mitochondrion] + Octanoyl-CoA [mitochondrion] + 0.000380518 Pseudo-metabolite of protein ENSG00000116353 [sMOMENT] + 0.0153965 prot_pool pseudometabolite for unmeasured proteins [autoPACMEN] -> H [mitochondrion] + NADPH [mitochondrion] + trans-Oct-2-enoyl-CoA [mitochondrion]
   Genes: MECR
   KEGG R03776 Closed in the default model.

10. r0633 Octanoyl-CoA + NADP+ --> trans-Oct-2-enoyl-CoA + NADPH + H+, EC 1.3.1.38
   H [mitochondrion] + NADPH [mitochondrion] + trans-Oct-2-enoyl-CoA [mitochondrion] + 0.000380518 Pseudo-metabolite of protein ENSG00000116353 [sMOMENT] + 0.0153965 prot_pool pseudometabolite for unmeasured proteins [autoPACMEN] -> NADP [mitochondrion] + Octanoyl-CoA [mitochondrion]
   Genes: MECR
   KEGG R03776

Genes: ACOT2, MECR

Subsystem: Fatty acid elongation in mitochondria